One subsystem of Acidithiobacillus_caldus_AC_TK_SEED_model (wupeng1998/Acidithiobacillus-Ameehan), a genome-scale metabolic model of Acidithiobacillus caldus: 5 reactions and 6 genes.
The model file names no subsystems; reactions are grouped by the subsystem or pathway that their identifiers have in BiGG, VMH, KEGG or MetaCyc, so a group may be only a fragment of its pathway.

1. (S)-2-Methyl-3-oxopropanoyl-CoA:pyruvate carboxyltransferase, EC 2.1.3.1
   Pyruvate + D-methylmalonyl-CoA <-> Oxaloacetate + Propionyl-CoA  (cytosol_0)
   Genes: fig|6666666.949552.peg.728

2. Malonyl CoA pyruvate carboxytransferase, EC 2.1.3.1
   Pyruvate + Malonyl-CoA <-> Acetyl-CoA + Oxaloacetate  (cytosol_0)
   Genes: fig|6666666.949552.peg.728

3. propanoyl CoA phosphate propanoyltransferase, EC 2.3.1.-, 2.3.1.222, 2.3.1.8
   Phosphate + Propionyl-CoA <-> CoA + Propionyl phosphate  (cytosol_0)
   Genes: fig|6666666.949552.peg.2620 or fig|6666666.949552.peg.2621 or fig|6666666.949552.peg.2619

4. ATP propanoate phosphotransferase, EC 2.7.2.1, 2.7.2.15
   ATP + Propionate <-> ADP + Propionyl phosphate  (cytosol_0)
   Genes: fig|6666666.949552.peg.2184

5. 3 oxopropanoate NADP plus oxidoreductase CoA malonylating, EC 1.2.1.-, 1.2.1.18, 1.2.1.75
   NADP + CoA + 3-Oxopropanoate <-> NADPH + H+ + Malonyl-CoA  (cytosol_0)
   Genes: fig|6666666.949552.peg.2097

Genes: fig|6666666.949552.peg.728, fig|6666666.949552.peg.2097, fig|6666666.949552.peg.2620, fig|6666666.949552.peg.2621, fig|6666666.949552.peg.2619, fig|6666666.949552.peg.2184

Subsystem: Propanoate metabolism